Pentose phosphate pathway in an organism or community that the file does not name
Subsystem of SRR9220304.asm1 (Gibbons-Lab/2021_microbiome_course_data), a genome-scale metabolic model of an organism or community that the file does not name. It holds 14 reactions and 12 genes.
The model file names no subsystems; reactions are grouped by the subsystem or pathway that their identifiers have in BiGG, VMH, KEGG or MetaCyc, so a group may be only a fragment of its pathway.

1. Sedoheptulose 1,7-bisphosphate D-glyceraldehyde-3-phosphate-lyase (FBA3), EC 4.1.2.13
   Sedoheptulose 1,7-bisphosphate <-> Dihydroxyacetone phosphate + D-Erythrose 4-phosphate  (cytosol)
   Genes: k141_67_12

2. Transaldolase (TALA), EC 2.2.1.2
   Glyceraldehyde 3-phosphate + Sedoheptulose 7-phosphate <-> D-Erythrose 4-phosphate + D-Fructose 6-phosphate  (cytosol)
   Genes: k141_64_44

3. Transketolase (TKT2), EC 2.2.1.1
   D-Erythrose 4-phosphate + D-Xylulose 5-phosphate <-> D-Fructose 6-phosphate + Glyceraldehyde 3-phosphate  (cytosol)
   Genes: k141_64_43

4. Transketolase (TKT1), EC 2.2.1.1
   Alpha-D-Ribose 5-phosphate + D-Xylulose 5-phosphate <-> Glyceraldehyde 3-phosphate + Sedoheptulose 7-phosphate  (cytosol)
   Genes: k141_64_43

5. Glucose 6-phosphate dehydrogenase (G6PDH2r), EC 1.1.1.363, 1.1.1.49
   D-Glucose 6-phosphate + Nicotinamide adenine dinucleotide phosphate <-> 6-phospho-D-glucono-1,5-lactone + H+ + Nicotinamide adenine dinucleotide phosphate - reduced  (cytosol)
   Genes: k141_41_90

6. 6-phosphogluconolactonase (PGL), EC 3.1.1.31
   6-phospho-D-glucono-1,5-lactone + H2O -> 6-Phospho-D-gluconate + H+  (cytosol)
   Genes: k141_27_43 or k141_41_88 or k141_41_90

7. 6-phosphogluconate dehydratase (EDD), EC 4.2.1.12
   6-Phospho-D-gluconate -> 2-Dehydro-3-deoxy-D-gluconate 6-phosphate + H2O  (cytosol)
   Genes: k141_37_159

8. 2-dehydro-3-deoxy-phosphogluconate aldolase (EDA), EC 4.1.2.14, 4.1.2.55
   2-Dehydro-3-deoxy-D-gluconate 6-phosphate -> Glyceraldehyde 3-phosphate + Pyruvate  (cytosol)

9. Phosphogluconate dehydrogenase (GND), EC 1.1.1.351, 1.1.1.44
   6-Phospho-D-gluconate + Nicotinamide adenine dinucleotide phosphate -> CO2 + Nicotinamide adenine dinucleotide phosphate - reduced + D-Ribulose 5-phosphate  (cytosol)
   Genes: k141_41_87

10. Ribulose 5-phosphate 3-epimerase (RPE), EC 5.1.3.1
   D-Ribulose 5-phosphate <-> D-Xylulose 5-phosphate  (cytosol)
   Genes: k141_52_8

11. Phosphoketolase (xylulose-5-phosphate utilizing) (PKETX)
   Phosphate + D-Xylulose 5-phosphate -> Acetyl phosphate + Glyceraldehyde 3-phosphate + H2O  (cytosol)
   Genes: k141_36_5

12. Ribose-5-phosphate isomerase (RPI), EC 5.3.1.6
   Alpha-D-Ribose 5-phosphate <-> D-Ribulose 5-phosphate  (cytosol)
   Genes: k141_18_82

13. Glucose 6 phosphate isomerase (G6PI), EC 5.1.3.15, 5.3.1.9
   D-Glucose 6-phosphate <-> Beta D glucose 6 phosphate  (cytosol)
   Genes: k141_46_149

14. Beta-D-Glucose-6-phosphate NADP+ 1-oxoreductase (G6PBDH), EC 1.1.1.363, 1.1.1.49
   Beta D glucose 6 phosphate + Nicotinamide adenine dinucleotide phosphate -> 6-phospho-D-glucono-1,5-lactone + H+ + Nicotinamide adenine dinucleotide phosphate - reduced  (cytosol)
   Genes: k141_41_90

Genes: k141_37_159, k141_67_12, k141_41_90, k141_46_149, k141_41_87, k141_27_43, k141_41_88, k141_36_5, k141_52_8, k141_18_82, k141_64_44, k141_64_43